AGORA2 Escherichia coli 2866750: Unassigned
Organism: Escherichia coli 2866750
5 reactions and 8 genes.

1. Propanoate:CoA ligase (AMP-forming) irreversible
   ATP + H+ + Propionate → Propinol adenylate + Diphosphate  (cytosol)
   Genes: EC2866750_RS23195 or WP_000078239.1

2. Propinol Adenylate:Coa Ligase (AMP-Forming) Ec:6.2.1.17 Ec:6.2.1.1
   Propinol adenylate + CoA ⇌ AMP + H+ + Propanoyl-CoA  (cytosol)
   Genes: WP_000078239.1 or EC2866750_RS23195

3. ATP:(R)-Glycerate 3-Phosphotransferase Ec:2.7.1.31
   ATP + D-glycerate → 3-Phospho-D-glycerate + ADP + H+  (cytosol)
   Genes: (EC2866750_RS02660 or WP_001350056.1) or (EC2866750_RS08520 or EC2866750_RS13385 or WP_001392131.1)

4. Isocitrate:NADP+ Oxidoreductase (Decarboxylating) Ec:1.1.1.42
   Isocitrate + NADP+ ⇌ oxalatosuccinate(3-) + H+ + NADPH  (cytosol)
   Genes: EC2866750_RS06170

5. Oxalosuccinate:NADP+ Oxidoreductase (Decarboxylating) Ec:1.1.1.42
   oxalatosuccinate(3-) + H+ → 2-Oxoglutarate + CO2  (cytosol)
   Genes: EC2866750_RS06170

Genes: EC2866750_RS06170, WP_000078239.1, EC2866750_RS23195, EC2866750_RS02660, WP_001350056.1, EC2866750_RS08520, EC2866750_RS13385, WP_001392131.1